One carbon pool by folate in Leuconostoc mesenteroides subsp. mesenteroides J18
Subsystem of Path2Models BMID000000141927, a genome-scale metabolic model of Leuconostoc mesenteroides subsp. mesenteroides J18. It holds 23 reactions and 13 genes.
The model assigns no subsystems; reactions are grouped by the KEGG pathway of their KEGG reaction, so a group may be only a fragment of its pathway. Arrows are two-way because the pipeline did not curate directions.

1. 5,10-Methylenetetrahydrofolate:dUMP C-methyltransferase (MNXR5095_i), EC 2.1.1.45
   (6R)-5,10-methylenetetrahydrofolate + dUMP ⇌ dTMP + dihydrofolate(2-)  (intracellular)
   Genes: MI1_02010 or MI1_06440

2. 5,6,7,8-tetrahydrofolate:NAD+ oxidoreductase (MNXR14705_i), EC 1.5.1.3
   H(+) + NADH(2-) + dihydrofolate(2-) ⇌ (6S)-5,6,7,8-tetrahydrofolate + NAD(+)  (intracellular)
   Genes: MI1_03470

3. dihydrofolate:NAD+ oxidoreductase (MNXR14999_i), EC 1.5.1.3
   H(+) + NADH(2-) + folate ⇌ dihydrofolate(2-) + NAD(+)  (intracellular)
   Genes: MI1_03470

4. 5,6,7,8-tetrahydrofolate:NADP+ oxidoreductase (MNXR1561_i), EC 1.5.1.3
   H(+) + dihydrofolate(2-) + NADPH ⇌ NADP(+) + (6S)-5,6,7,8-tetrahydrofolate  (intracellular)
   Genes: MI1_03470

5. dihydrofolate:NADP+ oxidoreductase (MNXR2269_i), EC 1.5.1.3
   H(+) + NADPH + folate ⇌ dihydrofolate(2-) + NADP(+)  (intracellular)
   Genes: MI1_03470

6. 5-methyltetrahydrofolate:NADP+ oxidoreductase (MNXR3645_i), EC 1.5.1.20, 1.7.99.5
   H(+) + (6R)-5,10-methylenetetrahydrofolate + NADPH ⇌ 5-methyltetrahydrofolate(2-) + NADP(+)  (intracellular)
   Genes: MI1_07795

7. 5-methyltetrahydrofolate:NAD+ oxidoreductase (MNXR3644_i), EC 1.5.1.20
   H(+) + NADH(2-) + (6R)-5,10-methylenetetrahydrofolate ⇌ 5-methyltetrahydrofolate(2-) + NAD(+)  (intracellular)
   Genes: MI1_07795

8. 5-Methyltetrahydrofolate:L-homocysteine S-methyltransferase (MNXR3495_i), EC 2.1.1.13, 2.1.1.14
   L-methionine zwitterion + (6S)-5,6,7,8-tetrahydrofolate ⇌ homocysteine zwitterion + 5-methyltetrahydrofolate(2-)  (intracellular)
   Genes: MI1_07790

9. 5-methyltetrahydrofolate:ferredoxin oxidoreductase (MNXR8683_i), EC 1.5.7.1
   2 H(+) + 2 reduced ferredoxin + (6R)-5,10-methylenetetrahydrofolate ⇌ 2 oxidized ferredoxin + 5-methyltetrahydrofolate(2-)  (intracellular)
   Genes: MI1_07795

10. 5,6,7,8-tetrahydrofolate:NAD+ oxidoreductase (MNXR14706_i), EC 1.5.1.3
   2 H(+) + 2 NADH(2-) + folate ⇌ (6S)-5,6,7,8-tetrahydrofolate + 2 NAD(+)  (intracellular)
   Genes: MI1_03470

11. 5,10-methylenetetrahydrofolate:NAD+ oxidoreductase (MNXR3643_i), EC 1.5.1.15, 1.5.1.5
   (6R)-5,10-methylenetetrahydrofolate + NAD(+) ⇌ NADH(2-) + (6R)-5,10-methenyltetrahydrofolate  (intracellular)
   Genes: MI1_02020

12. R04326 (MNXR15637_i), EC 2.1.2.2
   H2O + N(1)-(5-phospho-D-ribosyl)glycinamide(1-) + (6R)-5,10-methenyltetrahydrofolate ⇌ 2 H(+) + N(2)-formyl-N(1)-(5-phospho-D-ribosyl)glycinamide(2-) + (6S)-5,6,7,8-tetrahydrofolate  (intracellular)
   Genes: MI1_03320

13. 10-Formyltetrahydrofolate:5'-phosphoribosylglycinamide formyltransferase (MNXR2551_i), EC 2.1.2.2
   H(+) + N(2)-formyl-N(1)-(5-phospho-D-ribosyl)glycinamide(2-) + (6S)-5,6,7,8-tetrahydrofolate ⇌ 10-formyltetrahydrofolate(2-) + N(1)-(5-phospho-D-ribosyl)glycinamide(1-)  (intracellular)
   Genes: MI1_03320 or MI1_03195 or MI1_03325

14. 10-Formyltetrahydrofolate:5'-phosphoribosyl-5-amino-4-imidazolecarboxamide formyltransferase (MNXR588_i), EC 2.1.2.3
   10-formyltetrahydrofolate(2-) + 5-amino-1-(5-phospho-D-ribosyl)imidazole-4-carboxamide(2-) ⇌ 5-formamido-1-(5-phospho-D-ribosyl)imidazole-4-carboxamide(2-) + (6S)-5,6,7,8-tetrahydrofolate  (intracellular)
   Genes: MI1_03325 or MI1_03195 or MI1_03320

15. 5,10-Methylenetetrahydrofolate:glycine hydroxymethyltransferase (MNXR2619_i), EC 2.1.2.1
   (6R)-5,10-methylenetetrahydrofolate + H2O + glycine ⇌ L-serine + (6S)-5,6,7,8-tetrahydrofolate  (intracellular)
   Genes: MI1_03625

16. 10-Formyltetrahydrofolate:L-methionyl-tRNA N-formyltransferase (MNXR55425_i), EC 2.1.2.9
   (6S)-5,6,7,8-tetrahydrofolate + N-formylmethionyl-tRNA(fMet) ⇌ 10-formyltetrahydrofolate(2-) + Met-tRNA(Met)  (intracellular)
   Genes: MI1_06735

17. 5,10-Methenyltetrahydrofolate 5-hydrolase (decyclizing) (MNXR3641_i), EC 3.5.4.9, 6.3.4.3
   H2O + (6R)-5,10-methenyltetrahydrofolate ⇌ H(+) + 10-formyltetrahydrofolate(2-)  (intracellular)
   Genes: MI1_02020

18. Formate:tetrahydrofolate ligase (ADP-forming) (MNXR2319_i), EC 3.5.4.9, 6.3.4.3
   ATP + formate + (6S)-5,6,7,8-tetrahydrofolate ⇌ 10-formyltetrahydrofolate(2-) + ADP + phosphate  (intracellular)
   Genes: MI1_03195 or MI1_03320 or MI1_03325

19. 5,6,7,8-tetrahydrofolate:NADP+ oxidoreductase (MNXR14707_i), EC 1.5.1.3
   2 H(+) + 2 NADPH + folate ⇌ 2 NADP(+) + (6S)-5,6,7,8-tetrahydrofolate  (intracellular)
   Genes: MI1_03470

20. 5,10-methylenetetrahydrofolate:NADP+ oxidoreductase (MNXR3642_i), EC 1.5.1.5
   (6R)-5,10-methylenetetrahydrofolate + NADP(+) ⇌ (6R)-5,10-methenyltetrahydrofolate + NADPH  (intracellular)
   Genes: MI1_02020

21. 5-Formyltetrahydrofolate cyclo-ligase (ADP-forming) (MNXR55443_i), EC 6.3.3.2
   H(+) + ATP + 5-Formyltetrahydrofolate ⇌ H(+) + (6R)-5,10-methenyltetrahydrofolate + ADP + phosphate  (intracellular)
   Genes: MI1_03630 or MI1_RS09700 [MI1_09756]

22. 5,10-Methylenetetrahydrofolate:D-alanine 2-hydroxymethyltransferase (MNXR14750_i), EC 2.1.2.7
   D-alanine zwitterion + (6R)-5,10-methylenetetrahydrofolate + H2O ⇌ 2-methylserine zwitterion + (6S)-5,6,7,8-tetrahydrofolate  (intracellular)
   Genes: MI1_03625

23. S-aminomethyldihydrolipoylprotein:(6S)-tetrahydrofolate aminomethyltransferase (ammonia-forming) (MNXR55550_i), EC 2.1.2.10
   NH4(+) + dihydrolipoylprotein + (6R)-5,10-methylenetetrahydrofolate ⇌ (6S)-5,6,7,8-tetrahydrofolate + S(8)-aminomethyldihydrolipoylprotein  (intracellular)
   Genes: MI1_03625

Genes: MI1_03320, MI1_03195, MI1_03325, MI1_02010, MI1_06440, MI1_03625, MI1_03470, MI1_07795, MI1_02020, MI1_03630, MI1_RS09700, MI1_06735, MI1_07790